One subsystem of Gut microbiome atlas model msp_0598, a genome-scale metabolic model of Prevotella sp. CAG:1092 (metagenomic species pangenome msp_0598): 11 reactions.
The model file names no subsystems; reactions are grouped by the subsystem or pathway that their identifiers have in BiGG, VMH, KEGG or MetaCyc, so a group may be only a fragment of its pathway.

1. L-Tyrosine:2-oxoglutarate aminotransferase, EC 2.6.1.1, 2.6.1.1, 2.6.1.9, 2.6.1.5, 2.6.1.57, 2.6.1.9
   2-Oxoglutarate + L-Tyrosine <=> L-Glutamate + p-hydroxyphenylpyruvate  (cytosol)

2. Chorismate hydroxymutase, EC 5.4.4.2, 5.4.99.6
   Chorismate <=> Isochorismate  (cytosol)

3. 2-succinyl-5-enolpyruvyl-6-hydroxy-3-cyclohexene-1-carboxylate, EC 2.2.1.9
   2-Oxoglutarate + H+ + Isochorismate => CO2 + 2-Succinyl-5-enolpyruvyl-6-hydroxy-3-cyclohexene-1-carboxylate  (cytosol)

4. O-succinylbenzoate-CoA synthase, EC 4.2.1.-, 4.2.1.113
   SHCHC => H2O + Succinylbenzoate  (cytosol)

5. O-Succinylbenzoate:CoA ligase (AMP-forming), EC 6.2.1.26
   ATP + CoA + H+ + Succinylbenzoate => PPi + AMP + Succinylbenzoyl-CoA  (cytosol)

6. rxn05024, EC 4.1.3.36
   H+ + Succinylbenzoyl-CoA => H2O + 1,4-Dihydroxy-2-naphthoyl-CoA  (cytosol)

7. rxn05023, EC 3.1.2.-
   H2O + 1,4-Dihydroxy-2-naphthoyl-CoA => CoA + H+ + 1-4-Dihydroxy-2-naphthoate  (cytosol)

8. rxn04673, EC 2.5.1.-
   1-4-Dihydroxy-2-naphthoate + Phytyl diphosphate => CO2 + PPi + H+ + Demethylphylloquinone  (cytosol)

9. rxn04674, EC 2.1.1.-
   S-Adenosyl-L-methionine + Demethylphylloquinone => S-Adenosyl-homocysteine + H+ + Vitamin K1  (cytosol)

10. rxn03397, EC 2.1.1.-
   S-Adenosyl-L-methionine + 2-Octaprenyl-6-methoxy-1,4-benzoquinone => S-Adenosyl-homocysteine + H+ + 2-Octaprenyl-3-methyl-6-methoxy-1,4-benzoquinone  (cytosol)

11. s-adenosylmethione:2-demethylmenaquinol methyltransferase, EC 2.1.1.-
   S-Adenosyl-L-methionine + H+ + 2dmmq7 => S-Adenosyl-homocysteine + mql7  (cytosol)

Subsystem: Ubiquinone and other terpenoid-quinone biosynthesis